Scybalousia_sp900543675_corn_gapFilled_adapted (ParkinsonLab/Chicken_microbiome): UDP-alpha-D-galactose biosynthesis
Organism: an organism or community that the file does not name
3 reactions and 2 genes.
The model file names no subsystems; reactions are grouped by the subsystem or pathway that their identifiers have in BiGG, VMH, KEGG or MetaCyc, so a group may be only a fragment of its pathway.

reaction | equation | compartment | EC | gene rule | PMID
rxn00214_c0: UDPglucose 4-epimerase | UDP-glucose <=> UDP-galactose | cytosol | 5.1.3.2 | k141_490_2062_3057 | -
rxn00295_c0: UDP-N-acetyl-D-glucosamine 4-epimerase | UDP-N-acetylglucosamine <=> UDP-N-acetyl-D-galactosamine | cytosol | 5.1.3.7 | k141_490_2062_3051 | -
rxn02138_c0: dTDPglucose 4-epimerase | dTDPglucose <=> dTDP-galactose | cytosol | 5.1.3.2 | k141_490_2062_3057 | -